One subsystem of 1313.39228 (emmamglass/PATHGENN), a genome-scale metabolic model of an organism or community that the file does not name: 7 reactions and 10 genes.
The model file names no subsystems; reactions are grouped by the subsystem or pathway that their identifiers have in BiGG, VMH, KEGG or MetaCyc, so a group may be only a fragment of its pathway.
Identifiers like salj:SMD11_0769 are KEGG genes, often of other species, which seem to stand in for this genome's matching genes.

1. Acyl-Coa:1,2-Diacyl-Sn-Glycerol O-Acyltransferase, EC 2.3.1.20
   Triglyceride + CoA <=> Acyl-CoA + 1,2-Diacyl-sn-glycerol  (cytosol)
   Genes: salj:SMD11_0769

2. ATP:1,2-diacylglycerol 3-phosphotransferase, EC 2.7.1.107
   1,2-Diacyl-sn-glycerol + ATP <=> 1,2-diacyl-sn-glycerol 3-phosphate + ADP + H+  (cytosol)
   Genes: jeo:JMA_07860 or apr:Apre_0330

3. UDPglucose:1,2-diacylglycerol 3-D-glucosyltransferase, EC 2.4.1.157, 2.4.1.336
   UDP-glucose + 1,2-Diacyl-sn-glycerol <=> Glcbeta1->3acyl2Gro + UDP  (cytosol)
   Genes: taci:TDSAC_0171

4. Digalactosyl-diacylglycerol galactohydrolase, EC 3.2.1.22
   2,3-Di-O-acyl-1-O-(6-O-alpha-D-galactosyl-beta-D-galactosyl)-D- glycerol + H2O <=> MGDG + alpha-D-Galactose  (cytosol)
   Genes: spd:SPD_1678 or afs:AFR_14945 or snx:SPNOXC19060

5. Sn-Glycerol-3-Phosphate Phosphohydrolase, EC 3.1.3.21
   Glycerol-3-phosphate + H2O => Glycerol + Phosphate  (cytosol)
   Genes: vig:BKP57_15180

6. Glycerol:Nad+ 2-Oxidoreductase, EC 1.1.1.6
   NAD + Glycerol <=> NADH + H+ + Glycerone  (cytosol)
   Genes: spd:SPD_0237

7. ATP:glycerol 3-phosphotransferase, EC 2.7.1.30
   ATP + Glycerol <=> ADP + H+ + Glycerol-3-phosphate  (cytosol)
   Genes: spn:SP_2186

Subsystem: Glycerolipid metabolism